Path2Models BMID000000142171: Biotin metabolism
Organism: Leuconostoc gelidum (strain JB7)
8 reactions and 6 genes.
The model assigns no subsystems; reactions are grouped by the KEGG pathway of their KEGG reaction, so a group may be only a fragment of its pathway. Arrows are two-way because the pipeline did not curate directions.

1. Biotinyl-5'-AMP:apo-[carboxylase] ligase (AMP-forming), EC 6.3.4.10, 6.3.4.11, 6.3.4.15, 6.3.4.9
   H(+) + AMP + Holo-[carboxylase] <=> biotinyl-5'-AMP + Apo-[carboxylase]  (intracellular)
   Genes: C269_RS01010

2. biotin:CoA ligase (AMP-forming), EC 6.2.1.11, 6.3.4.10, 6.3.4.11, 6.3.4.15, 6.3.4.9
   H(+) + ATP + biotin <=> diphosphate(3-) + biotinyl-5'-AMP  (intracellular)
   Genes: C269_RS01010

3. 3-hydroxyglutaryl-[acp]-methyl-ester:NADP+ oxidoreductase, EC 1.1.1.100
   H(+) + NADPH + 3-Ketoglutaryl-[acp] methyl ester <=> NADP(+) + 3-Hydroxyglutaryl-[acp] methyl ester  (intracellular)
   Genes: fabG or C269_RS04925 or fabG

4. 3-hydroxyglutaryl-[acp]-methyl-ester hydro-lyase, EC 4.2.1.59
   H2O + Enoylglutaryl-[acp] methyl ester <=> 3-Hydroxyglutaryl-[acp] methyl ester  (intracellular)
   Genes: fabZ or fabZ

5. 3-hydroxypimeloyl-[acp]-methyl-ester:NADP+ oxidoreductase, EC 1.1.1.100
   H(+) + NADPH + 3-Ketopimeloyl-[acp] methyl ester <=> NADP(+) + 3-Hydroxypimeloyl-[acp] methyl ester  (intracellular)
   Genes: fabG or C269_RS04925 or fabG

6. 3-hydroxypimeloyl-[acp]-methyl-ester hydro-lyase, EC 4.2.1.59
   H2O + Enoylpimeloyl-[acp] methyl ester <=> 3-Hydroxypimeloyl-[acp] methyl ester  (intracellular)
   Genes: fabZ or fabZ

7. glutaryl-[acp]-methyl-ester:malonyl-[acyl-carrier protein] C-acyltransferase (decarboxylating), EC 2.3.1.179, 2.3.1.41
   CO(2) + holo-[acyl-carrier protein] + 3-Ketopimeloyl-[acp] methyl ester <=> carboxyacetyl-[acyl-carrier protein] + Glutaryl-[acp] methyl ester  (intracellular)
   Genes: C269_RS01140 or fabF

8. malonyl-[acyl-carrier protein]-methyl-ester:malonyl-[acyl-carrier protein] C-acyltransferase, EC 2.3.1.179, 2.3.1.41
   CO(2) + holo-[acyl-carrier protein] + 3-Ketoglutaryl-[acp] methyl ester <=> carboxyacetyl-[acyl-carrier protein] + Malonyl-[acp] methyl ester  (intracellular)
   Genes: C269_RS01140 or fabF

Genes: C269_RS01010, fabG, C269_RS04925, fabZ, C269_RS01140, fabF